Acarbose and validamycin biosynthesis - Clostridium pasteurianum BC1
KEGG pathway cpas00525
Organism: Clostridium pasteurianum BC1 (Prokaryotes > Bacteria > Clostridia > Clostridium)
The steps and any description are KEGG's general ones. This genome's genes are matched to them by orthology.
Class: Metabolism > Biosynthesis of other secondary metabolites

Reactions
D-Glucose 1-phosphate => dTDP-glucose. dTTP + D-Glucose 1-phosphate <=> Diphosphate + dTDP-glucose (R02328, EC 2.7.7.24). Catalysed by glucose-1-phosphate thymidylyltransferase: Clopa_0872, Clopa_3049.
dTDP-glucose => dTDP-4-oxo-6-deoxy-D-glucose. dTDP-glucose <=> dTDP-4-oxo-6-deoxy-D-glucose + H2O (R06513, EC 4.2.1.46). Catalysed by dTDP-glucose 4,6-dehydratase: Clopa_0873, Clopa_3048.
